# De Novo Triacylglycerol Biosynthesis TG(22:0/a-13:0/a-13:0) (SMP0109913, PW110956)

Organism: Bos taurus
Category: Metabolic

## Description
A triglyceride (TG, triacylglycerol, TAG, or triacylglyceride) is an ester derived from glycerol and three fatty acids. Triglycerides are the main constituents of body fat in humans and other animals, as well as vegetable fat. They are also present in the blood to enable the bidirectional transference of adipose fat and blood glucose from the liver, and are a major component of human skin oils (Wikipedia). De novo biosynthesis of triglycerides is also known as the phosphatidic acid pathway, and it is mainly associated with the liver and adipose tissue. All membrane-localized enzymes are coloured dark green in the image. First, dihydroxyacetone phosphate (or glycerone phosphate) from glycolysis is used by the cytosolic enzyme glycerol-3-phosphate dehydrogenase [NAD(+)] to synthesize sn-glycerol 3-phosphate. Second, the mitochondrial outer membrane enzyme glycerol-3-phosphate acyltransferase esterifies an acyl-group to the sn-1 position of sn-glycerol 3-phosphate to form 1-acyl-sn-glycerol 3-phosphate (lysophosphatidic acid or LPA). The next three steps are localized to the endoplasmic reticulum membrane. The enzyme 1-acyl-sn-glycerol-3-phosphate acyltransferase converts LPA into phosphatidic acid (1,2-diacyl-sn-glycerol 3-phosphate) by esterifying an acyl-group to the sn-2 position of the glycerol backbone. Next, magnesium-dependent phosphatidate phosphatase catalyzes the conversion of phosphatidic acid into diacylglycerol. Last, the enzyme diacylglycerol O-acyltransferase synthesizes triacylglycerol from diacylglycerol and a fatty acyl-CoA.

## Reactions
1. NADH + Dihydroxyacetone phosphate + Hydrogen Ion => NAD + Glycerol 3-phosphate; enzyme: Glycerol-3-phosphate dehydrogenase [NAD(+)], cytoplasmic (GPD1)
2. Docosanoyl-CoA + Glycerol 3-phosphate => Coenzyme A + LPA(22:0/0:0); enzyme: Dihydroxyacetone phosphate acyltransferase (GNPAT)
3. Transport: LPA(22:0/0:0) [Mitochondrial Outer Membrane] => LPA(22:0/0:0) [Endoplasmic Reticulum Membrane]
4. Anteisotridecanoyl-CoA + LPA(22:0/0:0) => Coenzyme A + PA(22:0/a-13:0); enzyme: 1-acyl-sn-glycerol-3-phosphate acyltransferase alpha (AGPAT1)
5. PA(22:0/a-13:0) + Water => Phosphate + DG(22:0/a-13:0/0:0); enzyme: Lipin 1 (LPIN1)
6. Anteisotridecanoyl-CoA + DG(22:0/a-13:0/0:0) => Coenzyme A + TG(22:0/a-13:0/a-13:0); enzyme: Diacylglycerol O-acyltransferase 1 (DGAT1)

## Linked pathways
Glycolysis via Dihydroxyacetone phosphate

## Proteins
Glycerol-3-phosphate dehydrogenase [NAD(+)], cytoplasmic (GPD1, Q5EA88); Dihydroxyacetone phosphate acyltransferase (GNPAT, A4IF87); Lipin 1 (LPIN1, E1BPE8); Diacylglycerol O-acyltransferase 1 (DGAT1, Q8MK44); 1-acyl-sn-glycerol-3-phosphate acyltransferase alpha (AGPAT1, Q95JH2)

## Metabolites
Anteisotridecanoyl-CoA; Coenzyme A; DG(22:0/a-13:0/0:0); Dihydroxyacetone phosphate; Docosanoyl-CoA; Glycerol 3-phosphate; Hydrogen Ion; LPA(22:0/0:0); NAD; NADH; PA(22:0/a-13:0); Phosphate; TG(22:0/a-13:0/a-13:0); Water